INOSITOL PHOSPHATE METABOLISM in an organism or community that the file does not name
Subsystem of reduced_model_ZeLa_P2_Bio146 (LewisLabUCSD/iCHO3K), a genome-scale metabolic model of an organism or community that the file does not name. It holds 32 reactions and 85 genes.

1. Phosphatidylinositol-3, 4, 5-Trisphosphate 3-Phosphatase
   h2o + 1-phosphatidyl-1d-myo-inositol 5-phosphate(3-) -> phosphate + 1-phosphatidyl-1d-myo-inositol(1-)  (Golgi apparatus)
   Genes: LOC100753123 or Pten

2. Phosphatidylinositol N-Acetylglucosaminyltransferase
   udp-n-acetyl-d-glucosamine + 1-phosphatidyl-1d-myo-inositol(1-) -> H+ + udp c9h11n2o12p2 + 6-(n-acetyl-alpha-d-glucosaminyl)-1-phosphatidyl-1d-myo-inositol(1-)  (endoplasmic reticulum)
   Genes: Pigq or Pigh or Pigc or Pyurf or Piga or LOC100769454 or Pigy

3. N-Acetylglucosaminylphosphatidylinositol Deacetylase
   h2o + 6-(n-acetyl-alpha-d-glucosaminyl)-1-phosphatidyl-1d-myo-inositol(1-) -> acetate + 6-(alpha-d-glucosaminyl)-1-phosphatidyl-1d-myo-inositol  (endoplasmic reticulum)
   Genes: Pigl

4. HMR_7187
   palmitoyl-coa (n-c16:0coa) + 6-(alpha-d-glucosaminyl)-1-phosphatidyl-1d-myo-inositol -> CoA + glucosaminyl-acylphosphatidylinositol  (endoplasmic reticulum)
   Genes: Pigw

5. Myo-Inositol-1-Phosphate Synthase, EC 5.5.1.4
   d-glucose 6-phosphate -> 1d-myo-inositol 1-phosphate(2-)  (cytosol)
   Genes: Isyna1

6. myo-inositol 1-phosphatase, EC 3.1.3.25
   h2o + 1d-myo-inositol 1-phosphate(2-) -> phosphate + myo-inositol  (cytosol)
   Genes: Impa1 or Impa2 or Mtmr1 or Mtmr2

7. 1D-Myo-Inositol-3-Phosphate Lyase (Isomerizing), EC 5.5.1.4
   d-glucose 6-phosphate -> 1d-myo-inositol 3-phosphate(2-)  (cytosol)
   Genes: Isyna1

8. myo-inositol 3-phosphatase, EC 3.1.3.25
   h2o + 1d-myo-inositol 3-phosphate(2-) -> phosphate + myo-inositol  (cytosol)
   Genes: Impa1 or Impa2

9. phosphatidylinositol 4-phosphate phospholipase C
   h2o + 1-phosphatidyl-1d-myo-inositol 4-phosphate(3-) -> H+ + Diacylglycerol + 1d-myo-inositol 1,4-bisphosphate  (cytosol)
   Genes: Plcz1 or Plcd3 or Plcxd2 or Plcd1 or Plce1 or Plcg2 or Plcb4 or Plcb1 or Plcb3 or Plcg1 or Plcl1 or Plcb2 or Plch2 or Plch1 or Plcd4

10. inositol-1,4-bisphosphate 1-phosphatase, EC 3.1.3.57
   h2o + 1d-myo-inositol 1,4-bisphosphate -> phosphate + 1d-myo-inositol 4-phosphate(2-)  (cytosol)
   Genes: LOC100755639 or Inpp1

11. myo-inositol 4-phosphatase, EC 3.1.3.25
   h2o + 1d-myo-inositol 4-phosphate(2-) -> phosphate + myo-inositol  (cytosol)
   Genes: Impa1 or Impa2

12. phosphatidylinositol 5-kinase
   atp c10h12n5o13p3 + 1-phosphatidyl-1d-myo-inositol(1-) -> H+ + adp c10h12n5o10p2 + 1-phosphatidyl-1d-myo-inositol 5-phosphate(3-)  (cytosol)
   Genes: Pip5k1a or Pip5k1c or LOC100750926

13. phosphatidylinositol-5-phosphate 4-kinase
   atp c10h12n5o13p3 + 1-phosphatidyl-1d-myo-inositol 5-phosphate(3-) -> H+ + adp c10h12n5o10p2 + phosphatidylinositol 4,5-bisphosphate  (cytosol)
   Genes: Pip4k2c or Pip4k2a or Pip4k2b

14. phosphatidylinositol 4,5-bisphosphate phospholipase C
   h2o + phosphatidylinositol 4,5-bisphosphate -> H+ + Diacylglycerol + 1d myo inositol 1 4 5 trisphosphate c6h9o15p3  (cytosol)
   Genes: Plcz1 or Plcd3 or Plcxd2 or Plch1 or Plce1 or Plcg2 or Plcb4 or Plcb1 or Plcb3 or Plcg1 or Plcl1 or Plcd4 or Plcb2 or Plch2 or Plcd1

15. inositol-1,4,5-trisphosphate 3-kinase
   atp c10h12n5o13p3 + 1d myo inositol 1 4 5 trisphosphate c6h9o15p3 -> H+ + adp c10h12n5o10p2 + 1d myo inositol 1 3 4 5 tetrakisphosphate c6h8o18p4  (cytosol)
   Genes: Itpka or Itpkc or Itpkb

16. D-Myo-Inositol 1, 3, 4, 5-Tetrakisphosphate 3-Phosphohydrolase
   h2o + 1d myo inositol 1 3 4 5 tetrakisphosphate c6h8o18p4 -> phosphate + 1d myo inositol 1 4 5 trisphosphate c6h9o15p3  (cytosol)
   Genes: Minpp1

17. inositol-1,4,5-trisphosphate 5-phosphatase
   h2o + 1d myo inositol 1 4 5 trisphosphate c6h9o15p3 -> phosphate + 1d-myo-inositol 1,4-bisphosphate  (cytosol)
   Genes: Inpp5d or Synj1 or Inppl1 or Inpp5j or Synj1 or Inpp5j or Inpp5b or Inpp5e or Inpp5a

18. inositol-1,3,4,5-trisphosphate 5-phosphatase
   h2o + 1d myo inositol 1 3 4 5 tetrakisphosphate c6h8o18p4 -> phosphate + 1d-myo-inositol 1,3,4-trisphosphate  (cytosol)
   Genes: Inpp5d or Synj1 or Inppl1 or Inpp5j or Synj1 or Inpp5j or Inpp5b or Inpp5e or Inpp5a

19. inositol-1,3,4-trisphosphate 1-phosphatase, EC 3.1.3.57
   h2o + 1d-myo-inositol 1,3,4-trisphosphate -> phosphate + 1d-myo-inositol 3,4-bisphosphate  (cytosol)
   Genes: LOC100755639 or Inpp1

20. inositol-3,4-bisphosphate 4-phosphatase, EC 3.1.3.66
   h2o + 1d-myo-inositol 3,4-bisphosphate -> phosphate + 1d-myo-inositol 3-phosphate(2-)  (cytosol)
   Genes: Inpp4a or Inpp4b

21. phosphatidylinositol phospholipase C
   h2o + 1-phosphatidyl-1d-myo-inositol(1-) -> H+ + Diacylglycerol + 1d-myo-inositol 1-phosphate(2-)  (cytosol)
   Genes: Plcb1 or Plcg2 or Plch1 or Plcd3 or Plcz1 or Plcd4 or Plch2 or Plcg1 or Plce1 or Plcxd2 or Plcb4 or Plcb3 or Plcl1 or Plcb2 or Plcd1

22. HMR 6545
   h2o + 1-phosphatidyl-1d-myo-inositol 3,5-bisphosphate(5-) -> phosphate + 1-phosphatidyl-1d-myo-inositol 3-phosphate(3-)  (cytosol)
   Genes: Mtmr7 or Phpt1 or Mtmr1 or Mtmr2 or Tns2 or Nt5dc3 or Fig4 or Plppr5 or Nt5c or Sgpp1 or Ctdspl2 or Ptprq or Mtmr6 or Dusp11 or Ptpdc1 or Plpp7 or Sgpp2 or Mtmr14 or Inppl1 or Pmpca or Inpp5f or Nt5m or Plpp6 or Sacm1l or LOC100758361

23. phosphatidylinositol 3-phosphate 5-kinase
   atp c10h12n5o13p3 + 1-phosphatidyl-1d-myo-inositol 3-phosphate(3-) -> H+ + adp c10h12n5o10p2 + 1-phosphatidyl-1d-myo-inositol 3,5-bisphosphate(5-)  (cytosol)
   Genes: LOC100750926 or Pip5k1c or Pip5k1a or Pikfyve

24. ATP:1D-Myo-Inositol-Hexakisphosphate 5-Phosphotransferase
   atp c10h12n5o13p3 + Phytic acid -> H+ + adp c10h12n5o10p2 + 5 diphosphoinositol pentakisphosphate c6h6o27p7  (cytosol)
   Genes: Ip6k2 or Ppip5k2 or Ip6k3 or Ppip5k1 or Ip6k1

25. 5-diphosphoinositol-1,2,3,4,6-pentakisphosphate diphosphohydrolase, EC 3.6.1.52
   h2o + 5 diphosphoinositol pentakisphosphate c6h6o27p7 -> phosphate + Phytic acid  (cytosol)
   Genes: LOC100758392 or Nudt4 or LOC103158569 or Ip6k3 or Ip6k1

26. inositol-1,2,3,4,5,6-hexaphosphate 2-phosphatase
   h2o + Phytic acid -> H+ + phosphate + myo-inositol 1,3,4,5,6-pentakisphosphate(10-)  (cytosol)
   Genes: Ip6k3 or Ip6k1 or LOC100758392 or Nudt4 or LOC103158569

27. inositol-1,3,4,5,6-pentakisphosphate 2-kinase
   atp c10h12n5o13p3 + myo-inositol 1,3,4,5,6-pentakisphosphate(10-) -> adp c10h12n5o10p2 + Phytic acid  (cytosol)
   Genes: Ippk

28. inositol hexakisphosphate kinase, nuclear, EC 2.7.4.21
   atp c10h12n5o13p3 + Phytic acid -> H+ + adp c10h12n5o10p2 + 5 diphosphoinositol pentakisphosphate c6h6o27p7  (nucleus)
   Genes: Ip6k2 or Ip6k3 or Ip6k1

29. 5-diphosphoinositol-1,2,3,4,6-pentakisphosphate diphosphohydrolase, nuclear, EC 3.6.1.52
   h2o + 5 diphosphoinositol pentakisphosphate c6h6o27p7 -> phosphate + Phytic acid  (nucleus)
   Genes: Ip6k2 or Ip6k1 or Ip6k3 or Nudt4 or LOC100758392 or LOC103158569

30. diphosphoinositol-1,3,4,6-tetrakisphosphate diphosphohydrolase, nucleus
   h2o + Phytic acid -> H+ + phosphate + myo-inositol 1,3,4,5,6-pentakisphosphate(10-)  (nucleus)
   Genes: Ip6k3 or Ip6k2 or Ip6k1 or LOC100758392 or LOC103158569

31. phosphatidylinositol-3,4,5-trisphosphate 5-phosphatase
   h2o + 1-phosphatidyl-1d-myo-inositol 3,4,5-trisphosphate(7-) -> phosphate + 1-phosphatidyl-1d-myo-inositol 3,4-bisphosphate(5-)  (cytosol)
   Genes: Inpp5b or Inpp5j or Inpp5d or Inppl1 or Synj2 or Inpp5e or Synj1 or Inpp5j or Synj1 or Inpp5a

32. phosphatidylinositol 3,4-bisphosphate 5-kinase
   atp c10h12n5o13p3 + 1-phosphatidyl-1d-myo-inositol 3,4-bisphosphate(5-) -> H+ + adp c10h12n5o10p2 + 1-phosphatidyl-1d-myo-inositol 3,4,5-trisphosphate(7-)  (cytosol)
   Genes: LOC100750926 or Pip5k1a or Pip5k1c

Genes: Mtmr7, Phpt1, Mtmr1, Mtmr2, Tns2, Nt5dc3, Fig4, Plppr5, Nt5c, Sgpp1, Ctdspl2, Ptprq, Mtmr6, Dusp11, Ptpdc1, Plpp7, Sgpp2, Mtmr14, Inppl1, Pmpca, Inpp5f, Nt5m, Plpp6, Sacm1l, LOC100758361, Minpp1, LOC100753123, Pten, Pigq, Pigh, Pigc, Pyurf, Piga, LOC100769454, Pigy, Pigl, Pigw, Ip6k2, Ppip5k2, Ip6k3, Ppip5k1, Ip6k1, LOC100758392, Nudt4, LOC103158569, Ippk, Inpp5d, Synj1, Inpp5j, Inpp5b, Inpp5e, Inpp5a, LOC100755639, Inpp1, Itpka, Itpkc, Itpkb, Impa1, Impa2, Isyna1, Inpp4a, Inpp4b, Synj2, LOC100750926, Pip5k1a, Pip5k1c, Pikfyve, Plcz1, Plcd3, Plcxd2, Plch1, Plce1, Plcg2, Plcb4, Plcb1, Plcb3, Plcg1, Plcl1, Plcd4, Plcb2, Plch2, Plcd1, Pip4k2c, Pip4k2a, Pip4k2b